Complex alcohol metabolism in Saccharomyces cerevisiae S288C
Subsystem of The Consensus Genome-Scale Metabolic Model of Yeast (hongzhonglu/digital_cell_course), a genome-scale metabolic model of Saccharomyces cerevisiae S288C. It holds 16 reactions and 14 genes.

- 3-methyl-2-oxobutanoate + H+ → carbon dioxide + isobutyraldehyde in the cytoplasm. 3-methyl-2-oxobutanoate decarboxylase (EC 4.1.1.-, 4.1.1.1, 4.1.1.43, 4.1.1.74), encoded by PDC6 or PDC1 or PDC5. PMID 12902239.
- H+ + isobutyraldehyde + NADH → isobutanol + NAD in the cytoplasm. aldehyde dehydrogenase (isobutyl alcohol, NAD) (EC 1.1.1.-, 1.1.1.1, 1.1.1.284), encoded by ADH5 or SFA1 or ADH1. PMID 12702265.
- acetyl-CoA + isobutanol → coenzyme A + isobutyl acetate in the cytoplasm. alcohol acetyltransferase (isobutyl alcohol) (EC 2.3.1.84), encoded by ATF2 or ATF1. PMID 12957907.
- H+ + isobutyraldehyde + NADPH → isobutanol + NADP(+) in the cytoplasm. aldehyde dehydrogenase (isobutyl alcohol, NADP) (EC 1.1.1.2), encoded by ADH7 or ADH6. PMID 11742541, 12423374.
- (S)-3-methyl-2-oxopentanoate + H+ → 2-methylbutanal + carbon dioxide in the cytoplasm. 3-methyl-2-oxopentanoate decarboxylase (EC 4.1.1.-, 4.1.1.1, 4.1.1.43, 4.1.1.74), encoded by THI3 or PDC6 or PDC1 or PDC5. PMID 12902239.
- 2-methylbutanal + H+ + NADH → 2-methylbutanol + NAD in the cytoplasm. aldehyde dehydrogenase (2-methylbutanol, NAD) (EC 1.1.1.-, 1.1.1.1, 1.1.1.284), encoded by ADH5 or SFA1 or ADH1. PMID 12702265.
- 2-methylbutanol + acetyl-CoA → 2-methylbutyl acetate + coenzyme A in the cytoplasm. alcohol acetyltransferase (2-methylbutanol) (EC 2.3.1.84), encoded by ATF2 or ATF1. PMID 12957907.
- 2-methylbutanal + H+ + NADPH → 2-methylbutanol + NADP(+) in the cytoplasm. aldehyde dehydrogenase (2-methylbutanol, NADP) (EC 1.1.1.-, 1.1.1.2), encoded by ADH7 or YPR1 or ADH6. PMID 12210903, 12423374.
- acetyl-CoA + ethanol → coenzyme A + ethyl acetate in the cytoplasm. alcohol acetyltransferase (ethanol) (EC 2.3.1.84), encoded by ATF2 or ATF1. PMID 12957907.
- 2-phenylethanol + acetyl-CoA → coenzyme A + phenethyl acetate in the cytoplasm. alcohol acetyltransferase (phenylethanol alcohol) (EC 2.3.1.84), encoded by ATF2 or ATF1. PMID 12957907.
- 2-methylbutanal + H+ + NADH → 2-methylbutanol + NAD in the mitochondrion. aldehyde dehydrogenase (2-methylbutanol, NAD) (EC 1.1.1.1), encoded by ADH4 or ADH3. PMID 12499363.
- 3-methylbutanal + H+ + NADH → isoamylol + NAD in the cytoplasm. aldehyde dehydrogenase (isoamyl alcohol, NAD) (EC 1.1.1.-, 1.1.1.1, 1.1.1.284), encoded by ADH5 or SFA1 or ADH1. PMID 12702265. MetaNetX ID curated (PR #220)
- acetyl-CoA + isoamylol → coenzyme A + isoamyl acetate in the cytoplasm. alcohol acetyltransferase (isoamyl alcohol) (EC 2.3.1.84), encoded by ATF2 or ATF1. PMID 12957907.
- 3-methylbutanal + H+ + NADH → isoamylol + NAD in the mitochondrion. aldehyde dehydrogenase (isoamyl alcohol, NAD) (EC 1.1.1.1), encoded by ADH4 or ADH3. PMID 12499363. MetaNetX ID curated (PR #220)
- 3-methylbutanal + H+ + NADPH → isoamylol + NADP(+) in the cytoplasm. aldehyde dehydrogenase (isoamyl alcohol, NADP) (EC 1.1.1.2), encoded by ADH7 or ADH6. PMID 11742541, 12423374. MetaNetX ID curated (PR #220)
- H+ + isobutyraldehyde + NADH → isobutanol + NAD in the mitochondrion. aldehyde dehydrogenase (isobutyl alcohol, NAD) (EC 1.1.1.1), encoded by ADH4 or ADH3. PMID 12499363.

Genes: PDC6, PDC1, PDC5, THI3, ATF2, ATF1, ADH5, SFA1, ADH1, ADH4, ADH3, ADH7, YPR1, ADH6